AGORA2 Blautia torques ERR1203943: Ubiquinone and other terpenoid-quinone biosynthesis
Organism: Blautia torques ERR1203943
13 reactions.

1. Chorismate pyruvate lyase, EC 4.1.3.40
   chorismate -> 4-hydroxybenzoate + Pyruvate  (cytosol)
   MetaNetX MNXR1161

2. Hydroxybenzoate octaprenyltransferase, EC 2.5.1.39
   4-hydroxybenzoate + all-trans-Octaprenyl diphosphate -> 3-Octaprenyl-4-hydroxybenzoate + Diphosphate  (cytosol)
   MetaNetX MNXR55621

3. Octaprenyl-hydroxybenzoate decarboxylase, EC 4.1.1.-
   3-Octaprenyl-4-hydroxybenzoate + proton -> 2-Octaprenylphenol + Carbon dioxide  (cytosol)
   MetaNetX MNXR3978

4. 2-Octaprenylphenol hydroxylase (anaerobic)
   2-Octaprenylphenol + 2 ATP + 3 Water + Nicotinamide adenine dinucleotide -> 2-Octaprenyl-6-hydroxyphenol + 2 ADP + 3 proton + Nicotinamide adenine dinucleotide - reduced + 2 hydrogenphosphate  (cytosol)
   MetaNetX MNXR3981

5. 2-octaprenyl-6-hydroxyphenol methylase, EC 2.1.1.222, 2.1.1.64
   2-Octaprenyl-6-hydroxyphenol + S-Adenosyl-L-methionine -> 2-Octaprenyl-6-methoxyphenol + S-Adenosyl-L-homocysteine + proton  (cytosol)
   MetaNetX MNXR3953

6. 2-octaprenyl-6-methoxyphenol hydroxylase (anaerobic), EC 1.14.13.-
   2-Octaprenyl-6-methoxyphenol + 2 ATP + 3 Water + Nicotinamide adenine dinucleotide -> 2-Octaprenyl-6-methoxy-1,4-benzoquinol + 2 ADP + 3 proton + Nicotinamide adenine dinucleotide - reduced + 2 hydrogenphosphate  (cytosol)

7. 2-Octaprenyl-6-methoxy-benzoquinol methylase, EC 2.1.1.201
   2-Octaprenyl-6-methoxy-1,4-benzoquinol + S-Adenosyl-L-methionine -> 2-Octaprenyl-3-methyl-6-methoxy- 1,4-benzoquinol + S-Adenosyl-L-homocysteine + proton  (cytosol)
   MetaNetX MNXR69584

8. 2-Octaprenyl-3-methyl-6-methoxy-1,4-benzoquinol hydroxylase (anaerobic), EC 1.14.13.-
   2-Octaprenyl-3-methyl-6-methoxy- 1,4-benzoquinol + 2 ATP + 3 Water + Nicotinamide adenine dinucleotide -> 2-Octaprenyl-3-methyl-5-hydroxy-6-methoxy-1,4-benzoquinol + 2 ADP + 3 proton + Nicotinamide adenine dinucleotide - reduced + 2 hydrogenphosphate  (cytosol)
   MetaNetX MNXR69587

9. 3-Dimethylubiquinonol 3-methyltransferase, EC 2.1.1.64
   2-Octaprenyl-3-methyl-5-hydroxy-6-methoxy-1,4-benzoquinol + S-Adenosyl-L-methionine -> S-Adenosyl-L-homocysteine + proton + Ubiquinol-8  (cytosol)
   MetaNetX MNXR1632

10. S-adenosylmethione:2-demthylmenaquinone methyltransferase (menaquinone 7), reversed, EC 2.1.1.163
   S-Adenosyl-L-homocysteine + proton + Menaquinone 7 -> 2-Demethylmenaquinone 7 + S-Adenosyl-L-methionine  (cytosol)
   MetaNetX MNXR81103

11. 1,4-dihydroxy-2-naphthoate polyprenyltransferase, EC 2.5.1.74
   2-Demethylmenaquinone 7 + Carbon dioxide + Nicotinamide adenine dinucleotide - reduced + Diphosphate -> 1,4-Dihydroxy-2-naphthoate + all-trans-Heptaprenyl diphosphate + Nicotinamide adenine dinucleotide  (cytosol)
   MetaNetX MNXR79883

12. 1,4-dihydroxy-2-naphthoate octaprenyltransferase, EC 2.5.1.74
   1,4-Dihydroxy-2-naphthoate + proton + all-trans-Octaprenyl diphosphate -> 2-Demethylmenaquinol 8 + Carbon dioxide + Diphosphate  (cytosol)
   MetaNetX MNXR55224

13. S-adenosylmethione:2-demthylmenaquinole methyltransferase (menaquinone 8), EC 2.1.1.163
   2-Demethylmenaquinol 8 + S-Adenosyl-L-methionine -> S-Adenosyl-L-homocysteine + proton + Menaquinol 8  (cytosol)
   MetaNetX MNXR710